Cardiolipin Biosynthesis CL(16:0/16:1(9Z)/18:0/18:3(9Z,12Z,15Z)) (SMP0098331, PW099354)

Organism: Drosophila melanogaster
Category: Metabolite Pathway / Metabolic

Steps:
1. NADH + Dihydroxyacetone phosphate + Hydrogen Ion => NAD + Glycerol 3-phosphate; catalysed by Glycerol-3-phosphate dehydrogenase [NAD(+)], cytoplasmic (Gpdh)
2. Palmityl-CoA + Glycerol 3-phosphate => Coenzyme A + LPA(16:0/0:0); catalysed by BcDNA.GH07066 (mino)
3. LPA(16:0/0:0) + Palmitoleyl-CoA => Coenzyme A + PA(16:0/16:1(9Z)); catalysed by 1-acyl-sn-glycerol-3-phosphate acyltransferase (Agpat1)
4. Transport: PA(16:0/16:1(9Z)) [Mitochondrial Outer Membrane] => PA(16:0/16:1(9Z)) [Mitochondrial Inner Membrane]
5. Cytidine triphosphate + PA(16:0/16:1(9Z)) => CDP-DG(16:0/16:1(9Z)) + Pyrophosphate; catalysed by Phosphatidate cytidylyltransferase (CdsA-RA); EC 2.7.7.41
6. CDP-DG(16:0/16:1(9Z)) + Glycerol 3-phosphate => PGP(16:0/16:1(9Z)) + Cytidine monophosphate; catalysed by CDP-diacylglycerol--glycerol-3-phosphate 3-phosphatidyltransferase (PL D); EC 2.7.8.5
7. PGP(16:0/16:1(9Z)) + Water => PG(16:0/16:1(9Z)) + Phosphate; catalysed by Phosphatidylglycerophosphatase and protein-tyrosine phosphatase 1 (PTPMT1)
8. PG(16:0/16:1(9Z)) + CDP-DG(18:0/18:3(9Z,12Z,15Z)) => Cytidine monophosphate + CL(16:0/16:1(9Z)/18:0/18:3(9Z,12Z,15Z)); catalysed by Probable cardiolipin synthase (CMP-forming) (CLS)

Linked pathways:
Glycolysis via Dihydroxyacetone phosphate

Proteins:
Phosphatidate cytidylyltransferase (CdsA-RA, B6IDT4); BcDNA.GH07066 (mino, Q9Y137); 1-acyl-sn-glycerol-3-phosphate acyltransferase (Agpat1, Q9VYJ4); Glycerol-3-phosphate dehydrogenase [NAD(+)], cytoplasmic (Gpdh, Q9VML0); CDP-diacylglycerol--glycerol-3-phosphate 3-phosphatidyltransferase (PL D, Q9VE36); Phosphatidylglycerophosphatase and protein-tyrosine phosphatase 1 (PTPMT1, Q9VCI6); Probable cardiolipin synthase (CMP-forming) (CLS, Q9VBN4)

Metabolites:
CDP-DG(16:0/16:1(9Z)); CDP-DG(18:0/18:3(9Z,12Z,15Z)); CL(16:0/16:1(9Z)/18:0/18:3(9Z,12Z,15Z)); Coenzyme A; Cytidine monophosphate; Cytidine triphosphate; Dihydroxyacetone phosphate; Glycerol 3-phosphate; Hydrogen Ion; LPA(16:0/0:0); NAD; NADH; PA(16:0/16:1(9Z)); PG(16:0/16:1(9Z)); PGP(16:0/16:1(9Z)); Palmitoleyl-CoA; Palmityl-CoA; Phosphate; Pyrophosphate; Water

Description:
Cardiolipin (CL) is an important component of the inner mitochondrial membrane where it constitutes about 20% of the total lipid composition. It is essential for the optimal function of numerous enzymes that are involved in mitochondrial energy metabolism (Wikipedia). Cardiolipin biosynthesis occurs mainly in the mitochondria, but there also exists an alternative synthesis route for CDP-diacylglycerol that takes place in the endoplasmic reticulum. This second route may supplement this pathway. All membrane-localized enzymes are coloured dark green in the image. First, dihydroxyacetone phosphate (or glycerone phosphate) from glycolysis is used by the cytosolic enzyme glycerol-3-phosphate dehydrogenase [NAD(+)] to synthesize sn-glycerol 3-phosphate. Second, the mitochondrial outer membrane enzyme glycerol-3-phosphate acyltransferase esterifies an acyl-group to the sn-1 position of sn-glycerol 3-phosphate to form 1-acyl-sn-glycerol 3-phosphate (lysophosphatidic acid or LPA). Third, the enzyme 1-acyl-sn-glycerol-3-phosphate acyltransferase converts LPA into phosphatidic acid (PA or 1,2-diacyl-sn-glycerol 3-phosphate) by esterifying an acyl-group to the sn-2 position of the glycerol backbone. PA is then transferred to the inner mitochondrial membrane to continue cardiolipin synthesis. Fourth, magnesium-dependent phosphatidate cytidylyltransferase catalyzes the conversion of PA into CDP-diacylglycerol. Fifth, CDP-diacylglycerol--glycerol-3-phosphate 3-phosphatidyltransferase synthesizes phosphatidylglycerophosphate (PGP). Sixth, phosphatidylglycerophosphatase and protein-tyrosine phosphatase dephosphorylates PGP to form phosphatidylglycerol (PG). Last, cardiolipin synthase catalyzes the synthesis of cardiolipin by transferring a phosphatidyl group from a second CDP-diacylglycerol to PG. It requires a divalent metal cation cofactor.

References:
PMID 21676256, PMID 22409430, PMID 21985965, PMID 10731132, PMID 12537568, PMID 12537572